Path2Models BMID000000142803: Propanoate metabolism
Organism: Candidatus Kinetoplastibacterium desouzaii TCC079E
6 reactions and 8 genes.
The model assigns no subsystems; reactions are grouped by the KEGG pathway of their KEGG reaction, so a group may be only a fragment of its pathway. Arrows are two-way because the pipeline did not curate directions.

1. Acetyl-CoA:carbon-dioxide ligase (ADP-forming) (MNXR358_i), EC 6.4.1.2
   H(+) + malonyl-CoA(5-) + ADP + phosphate <=> acetyl-CoA(4-) + ATP + bicarbonate  (intracellular)
   Genes: CDSE_0044 or CDSE_0045 or CDSE_0395 or CDSE_0752

2. Propionyladenylate:CoA propionyltransferase (MNXR5630_i), EC 6.2.1.1, 6.2.1.17
   H(+) + AMP + propionyl-CoA(4-) <=> CoA + propanoyl-AMP(1-)  (intracellular)
   Genes: CDSE_0722

3. ATP:propanoate adenylyltransferase (MNXR5887_i), EC 2.8.3.1, 6.2.1.1, 6.2.1.17
   H(+) + ATP + propionate <=> diphosphate(3-) + propanoyl-AMP(1-)  (intracellular)
   Genes: CDSE_0722

4. 2-Hydroxybutyrate:NAD+ oxidoreductase (MNXR96_i), EC 1.1.1.27
   H(+) + NADH(2-) + 2-oxobutanoate <=> 2-hydroxybutyrate + NAD(+)  (intracellular)
   Genes: CDSE_0098

5. Succinate:CoA ligase (ADP-forming) (MNXR4958_i), EC 6.2.1.4, 6.2.1.5
   ADP + phosphate + succinyl-CoA(5-) <=> CoA + succinate(2-) + ATP  (intracellular)
   Genes: CDSE_0443 or CDSE_0445

6. Succinate:CoA ligase (GDP-forming) (MNXR55927_i), EC 6.2.1.4
   H(+) + CoA + succinate(2-) + GTP <=> GDP(2-) + phosphate + succinyl-CoA(5-)  (intracellular)
   Genes: CDSE_0443 or CDSE_0445